One subsystem of 158879.11 (emmamglass/PATHGENN), a genome-scale metabolic model of Staphylococcus aureus subsp. aureus N315: 14 reactions and 14 genes.
The model file names no subsystems; reactions are grouped by the subsystem or pathway that their identifiers have in BiGG, VMH, KEGG or MetaCyc, so a group may be only a fragment of its pathway.
Identifiers like sau:SA1875 are KEGG genes, often of other species, which seem to stand in for this genome's matching genes.

1. CoA:apo-[acyl-carrier-protein] pantetheinephosphotransferase, EC 2.7.8.-, 2.7.8.7
   apo-ACP + CoA ⇌ ACP + Adenosine 3-5-bisphosphate  (cytosol)
   Genes: sau:SA1875 or scar:DWB96_00655

2. (R)-Pantoate:NADP+ 2-oxidoreductase, EC 1.1.1.169
   Pantoate + NADP ⇌ 2-Dehydropantoate + NADPH + H+  (cytosol)
   Genes: sau:SA2232 or sau:SA2393

3. 3-CH3-2-OXOBUTANOATE-OH-CH3-XFER-RXN, EC 2.1.2.11
   H2O + 3-Methyl-2-oxobutanoate + 5-10-Methylenetetrahydrofolate ⇌ Tetrahydrofolate + 2-Dehydropantoate  (cytosol)
   Genes: sau:SA2392

4. Acetolactate Synthase, EC 2.2.1.6
   2 Pyruvate + H+ → ALCTT + CO2  (cytosol)
   Genes: sau:SA1859 or sau:SA2008 or sau:SA1860

5. 2,3-Dihydroxy-3-Methylbutanoate:Nadp+ Oxidoreductase (Isomerizing), EC 1.1.1.86
   NADPH + H+ + ALCTT ⇌ NADP + 2,3-Dihydroxy-isovalerate  (cytosol)
   Genes: sau:SA1861

6. 2,3-Dihydroxy-3-methylbutanoate hydro-lyase, EC 4.2.1.9
   2,3-Dihydroxy-isovalerate → H2O + 3-Methyl-2-oxobutanoate  (cytosol)
   Genes: sau:SA1858

7. ATP:pantothenate 4'-phosphotransferase, EC 2.7.1.33, 2.7.1.34
   Pantetheine + ATP ⇌ Phosphopantetheine + ADP + H+  (cytosol)
   Genes: sau:SA1932

8. Pantetheine-Phosphate Adenylyltransferase, EC 2.7.7.3
   ATP + Phosphopantetheine → PPi + Dephospho-CoA  (cytosol)
   Genes: sau:SA0973

9. Dephospho-Coa Kinase, EC 2.7.1.24
   ATP + Dephospho-CoA → ADP + CoA + H+  (cytosol)
   Genes: sau:SA1511

10. ATP:pantothenate 4'-phosphotransferase, EC 2.7.1.33
   N-Pantothenoylcysteine + ATP ⇌ ADP + H+ + (R)-4'-Phosphopantothenoyl-L-cysteine  (cytosol)
   Genes: sau:SA1932

11. N-[(R)-4'-Phosphopantothenoyl]-L-cysteine carboxy-lyase, EC 4.1.1.36
   (R)-4'-Phosphopantothenoyl-L-cysteine + H+ → Phosphopantetheine + CO2  (cytosol)
   Genes: sau:SA1054

12. ATP:pantothenate 4-phosphotransferase
   H2O [cytosol] + ATP [cytosol] + PAN [extracellular] → ADP [cytosol] + Phosphate [cytosol] + H+ [cytosol] + PAN [cytosol]

13. ATP:pantothenate 4'-phosphotransferase, EC 2.7.1.33
   ATP + PAN ⇌ ADP + H+ + 4-phosphopantothenate  (cytosol)
   Genes: sau:SA1932

14. (R)-4'-Phosphopantothenate:L-Cysteine Ligase, EC 6.3.2.5
   4-phosphopantothenate + CTP + L-Cysteine → PPi + CMP + 2 H+ + (R)-4'-Phosphopantothenoyl-L-cysteine  (cytosol)
   Genes: sau:SA1054

Subsystem: Pantothenate and CoA biosynthesis